Peptidoglycan biosynthesis in Capnocytophaga canimorsus
Subsystem of 28188.26 (emmamglass/PATHGENN), a genome-scale metabolic model of Capnocytophaga canimorsus. It holds 6 reactions and 12 genes.
The model file names no subsystems; reactions are grouped by the subsystem or pathway that their identifiers have in BiGG, VMH, KEGG or MetaCyc, so a group may be only a fragment of its pathway.
Identifiers like plv:ERIC2_c17780 are KEGG genes, often of other species, which seem to stand in for this genome's matching genes.

1. Undecaprenyl-diphosphate phosphohydrolase, EC 3.6.1.27
   Bactoprenyl diphosphate + H2O -> Undecaprenylphosphate + Phosphate + 2 H+  (cytosol)
   Genes: plv:ERIC2_c17780 or ccm:Ccan_06070 or ccm:Ccan_15160 or ccm:Ccan_14540 or bsj:UP17_21300

2. Udpmurac(Oyl-L-Ala-D-Gamma-Glu-L-Lys-D-Ala-D-Ala):Undecaprenyl-Phosphate Phospho-N-Acetylmuramoyl-Pentapeptide-Transferase, EC 2.7.8.13
   UDPMurAc(oyl-L-Ala-D-gamma-Glu-L-Lys-D-Ala-D-Ala) + Undecaprenylphosphate <-> MurAc(oyl-L-Ala-D-gamma-Glu-L-Lys-D-Ala-D-Ala)-diphospho- undecaprenol + UMP  (cytosol)
   Genes: capq:CGC52_05900

3. Udp-N-Acetylmuramoyl-L-Alanyl-Gamma-D-Glutamyl-Meso-2,6-Diaminopimeloyl-D-Alanyl-D-Alanine:Undecaprenyl-Phosphate Phospho-N-Acetylmuramoyl-Pentapeptide-Transferase, EC 2.7.8.13
   Undecaprenylphosphate + UDP-N-acetylmuramoyl-L-alanyl-D-glutamyl-6-carboxy-L-lysyl-D-alanyl- D-alanine <-> UMP + Undecaprenyl-diphospho-N-acetylmuramoyl-L-alanyl-D-glutamyl-meso-2-6-diaminopimeloyl-D-alanyl-D-alanine  (cytosol)
   Genes: capq:CGC52_05900

4. Udp-N-Acetyl-D-Glucosamine:Undecaprenyl-Diphospho-N-Acetylmuramoyl-L-Alanyl-Gamma-D-Glutamyl-Meso-2,6-Diaminopimeloyl-D-Alanyl-D-Alanine 4-Beta-N-Acetylglucosaminlytransferase, EC 2.4.1.227
   Undecaprenyl-diphospho-N-acetylmuramoyl-L-alanyl-D-glutamyl-meso-2-6-diaminopimeloyl-D-alanyl-D-alanine + UDP-N-acetylglucosamine <-> Undecaprenyl-diphospho-N-acetylmuramoyl--N-acetylglucosamine-L-ala-D-glu-meso-2-6-diaminopimeloyl-D-ala-D-ala + UDP  (cytosol)
   Genes: ccm:Ccan_21270 or lxy:O159_16300

5. Udp-N-Acetyl-D-Glucosamine:N-Acetyl-Alpha-D-Muramyl(Oyl-L-Ala-Gamma-D-Glu-L-Lys-D-Ala-D-Ala)-Diphosphoundecaprenol 4-Beta-N-Acetylglucosaminlytransferase, EC 2.4.1.227
   MurAc(oyl-L-Ala-D-gamma-Glu-L-Lys-D-Ala-D-Ala)-diphospho- undecaprenol + UDP-N-acetylglucosamine <-> Undecaprenyl-diphospho-N-acetylmuramoyl-(N-acetylglucosamine)-L-alanyl-gamma-D-glutamyl-L-lysyl-D-alanyl-D-alanine + UDP  (cytosol)
   Genes: ccm:Ccan_21270 or lxy:O159_16300

6. Udp-N-Acetylmuramoyl-L-Alanyl-D-Glutamyl-L-Lysine:Alanyl-D-Alanine Ligase (Adp-Forming), EC 6.3.2.10
   UDP-N-acetylmuramoyl-L-alanyl-D-glutamyl-L-lysine + ATP + Ala-Ala <-> UDP-N-acetylmuramoyl-L-alanyl-D-glutamyl-L-lysyl-D-alanyl-D-alanine + ADP + Phosphate + H+  (cytosol)
   Genes: ccm:Ccan_02820 or dsf:UWK_01734 or hmo:HM1_1592 or net:Neut_0907